2702.332 (emmamglass/bacterialvaginosis_interactions): Glycerophospholipid metabolism
Organism: Gardnerella vaginalis
8 reactions and 7 genes.
The model file names no subsystems; reactions are grouped by the subsystem or pathway that their identifiers have in BiGG, VMH, KEGG or MetaCyc, so a group may be only a fragment of its pathway.
The model names genes by KEGG entries, such as gva:HMPREF0424_0805. These are probably homologs, not this organism's own genes.

- 1,2-diacyl-sn-glycerol 3-phosphate + CTP <-> PPi + CDP-diacylglycerol in the cytosol. CTP:phosphatidate cytidyltransferase (EC 2.7.7.41), encoded by gva:HMPREF0424_0805.
- CDP-diacylglycerol + Phosphatidylglycerol <-> Cardiolipin + CMP + H+ in the cytosol. Cdp-Diacylglycerol:Phosphatidylglycerol 3-Phosphatidyltransferase (EC 2.7.8.-), encoded by gva:HMPREF0424_0802.
- 2 Phosphatidylglycerol <-> Glycerol + Cardiolipin in the cytosol. cardiolipin synthase (EC 2.7.8.-), encoded by xph:XppCFBP6546_13635.
- Glycerol-3-phosphate + CDP-diacylglycerol <-> Phosphatidylglycerophosphate + CMP + H+ in the cytosol. CDPdiacylglycerol:sn-glycerol-3-phosphate 3-phosphatidyltransferase (EC 2.7.8.5), encoded by gva:HMPREF0424_0840 or gva:HMPREF0424_1023.
- NAD + Glycerol-3-phosphate <-> Glycerone-phosphate + NADH + H+ in the cytosol. 1.1.1.8-RXN (EC 1.1.1.94), encoded by gva:HMPREF0424_1234.
- NADP + Glycerol-3-phosphate <-> NADPH + H+ + Glycerone-phosphate in the cytosol. Glycerol-3-Phosphate Dehydrogenase (Nad(P)+)-(Nadp) (EC 1.1.1.94), encoded by gva:HMPREF0424_1234.
- ps_BS + H+ <-> Phosphatidylethanolamine + CO2 in the cytosol. Phsophatidyl-L-serine carboxy-lyase (EC 4.1.1.65), encoded by tts:Ththe16_1193.
- CTP + Glycerol-3-phosphate <-> CDPglycerol + PPi in the cytosol. CTP:sn-glycerol-3-phosphate cytidylyltransferase (EC 2.7.7.39), no gene assigned.

Genes: gva:HMPREF0424_0802, gva:HMPREF0424_0840, gva:HMPREF0424_1023, gva:HMPREF0424_0805, gva:HMPREF0424_1234, tts:Ththe16_1193, xph:XppCFBP6546_13635